One subsystem of 1284663.3 (emmamglass/PATHGENN), a genome-scale metabolic model of Lactiplantibacillus plantarum ZJ316: 11 reactions and 6 genes.
The model file names no subsystems; reactions are grouped by the subsystem or pathway that their identifiers have in BiGG, VMH, KEGG or MetaCyc, so a group may be only a fragment of its pathway.
Gene identifiers with a prefix, such as marr:BKP56_05570, appear to be sequence matches in KEGG and can belong to other species.

1. Chloroacetic acid halidohydrolase, EC 3.8.1.2, 3.8.1.3
   H2O + Chloroacetic acid ⇌ Cl- + H+ + Glycolate  (cytosol)
   Genes: marr:BKP56_05570 or lpt:zj316_2708

2. LINB2-RXN, EC 3.8.1.5
   2,4,5-Trichloro-2,5-cyclohexadiene-1-ol + H2O ⇌ 2,5-Dichloro-2,5-cyclohexadiene-1,4-diol + H+ + Cl-  (cytosol)
   Genes: pmes:FX988_00712

3. 1,3,4,6-Tetrachloro-1,4-cyclohexadiene chlorohydrolase, EC 3.8.1.5
   1,3,4,6-Tetrachloro-1,4-cyclohexadiene + H2O ⇌ H+ + Cl- + 2,4,5-Trichloro-2,5-cyclohexadiene-1-ol  (cytosol)
   Genes: pmes:FX988_00712

4. beta-hexachlorocyclohexane halidohydrolase, EC 3.8.1.5
   beta-BHC + H2O ⇌ beta-2,3,4,5,6-Pentachlorocyclohexanol + H+ + Cl-  (cytosol)
   Genes: pmes:FX988_00712

5. beta-2,3,4,5,6-Pentachlorocyclohexanol halidohydrolase, EC 3.8.1.5
   H2O + beta-2,3,4,5,6-Pentachlorocyclohexanol ⇌ beta-2,3,5,6-Tetrachloro-1,4-cyclohexanediol + H+ + Cl-  (cytosol)
   Genes: pmes:FX988_00712

6. 4-carboxymethylenebut-2-en-4-olide lactonohydrolase, EC 3.1.1.45
   trans-4-Carboxymethylenebut-2-en-4-olide + H2O ⇌ Maleylacetate + H+  (cytosol)
   Genes: llu:AKJ09_01258 or dpg:DESPIGER_0862

7. 4-Carboxymethylenebut-2-en-4-olide lactonohydrolase, EC 3.1.1.45
   4-Carboxymethylenebut-2-en-4-olide + H2O ⇌ H+ + Maleylacetate  (cytosol)
   Genes: llu:AKJ09_01258 or dpg:DESPIGER_0862

8. 4-carboxymethylenebut-2-en-4-olide lactonohydrolase, EC 3.1.1.45
   2,5-Dichloro-carboxymethylenebut-2-en-4-olide + H2O → 2,5-Dichloro-4-oxohex-2-enedioate + H+  (cytosol)
   Genes: llu:AKJ09_01258 or dpg:DESPIGER_0862

9. 2,3,5-trichlorodienelactone lactonohydrolase, EC 3.1.1.45
   2,3,5-Trichlorodienelactone + H2O → 2,3,5-Trichloromaleylacetate + H+  (cytosol)
   Genes: llu:AKJ09_01258 or dpg:DESPIGER_0862

10. Protoanemonin lactonohydrolase, EC 3.1.1.45
   Protoanemonin + H2O ⇌ cis-Acetylacrylate + H+  (cytosol)
   Genes: llu:AKJ09_01258 or dpg:DESPIGER_0862

11. rxn03706, EC 1.13.11.2
   4-Chlorocatechol + O2 → 5-Chloro-2-hydroxymuconic semialdehyde + H+  (cytosol)
   Genes: rot:FIV09_03495

Subsystem: Chlorocyclohexane and chlorobenzene degradation